One subsystem of Staphylococcus_aureus_subsp._aureus_JH1_SEED_model (yw595/SEED), a genome-scale metabolic model of Staphylococcus aureus subsp. aureus JH1: 3 reactions and 2 genes.

reaction | equation | compartment | EC | gene rule | PMID
ATP:D-glucose 6-phosphotransferase | ATP + beta-D-Glucose ⇌ ADP + beta-D-Glucose 6-phosphate | cytosol | 2.7.1.1 | peg.1320 | -
UTP:alpha-D-glucose-1-phosphate uridylyltransferase | UTP + Glucose-1-phosphate ⇌ PPi + UDP-glucose | cytosol | 2.7.7.9 | peg.1222 | -
ATP:D-glucose 6-phosphotransferase | ATP + D-Glucose ⇌ ADP + D-glucose-6-phosphate | cytosol | 2.7.1.2 | peg.1320 | -

Genes: peg.1320, peg.1222

Subsystem: Sucrose Metabolism